KBase model GCF_000011385.1: Riboflavin metabolism
Organism: Gloeobacter violaceus PCC 7421
9 reactions and 6 genes.
The model file names no subsystems; reactions are grouped by the subsystem or pathway that their identifiers have in BiGG, VMH, KEGG or MetaCyc, so a group may be only a fragment of its pathway.

- D-Ribulose5-phosphate => Formate + H+ + 3-4-dihydroxy-2-butanone4-phosphate in the cytosol. D-ribulose 5-phosphate formate-lyase (L-3,4-dihydroxybutan-2-one 4-phosphate-forming) (EC 4.1.99.12), encoded by gvip130.
- 4--1-D-Ribitylamino-5-aminouracil + 3-4-dihydroxy-2-butanone4-phosphate <=> 2 H2O + Phosphate + H+ + 6-7-Dimethyl-8--1-D-ribityllumazine in the cytosol. 5-amino-6-(D-ribitylamino)uracil butanedionetransferase (EC 2.5.1.78), encoded by gvip144.
- H+ + 2 6-7-Dimethyl-8--1-D-ribityllumazine => Riboflavin + 4--1-D-Ribitylamino-5-aminouracil in the cytosol. 6,7-Dimethyl-8-(1-D-ribityl)lumazine:6,7-dimethyl-8-(1-D-ribityl)lumazine 2,3-butanediyltransferase (EC 2.5.1.9), encoded by gvip489.
- ATP + Riboflavin <=> ADP + FMN + H+ in the cytosol. ATP:riboflavin 5'-phosphotransferase (EC 2.7.1.26), encoded by gvip018.
- ATP + FMN => PPi + FAD in the cytosol. ATP:FMN adenylyltransferase (EC 2.7.7.2), encoded by gvip018.
- 3 H2O + GTP => PPi + Formate + 3 H+ + 2,5-Diamino-6-(5'-phosphoribosylamino)-4-pyrimidineone in the cytosol. GTP 7,8-8,9-dihydrolase (diphosphate-forming) (EC 3.5.4.25), encoded by gvip130.
- H2O + H+ + 2,5-Diamino-6-(5'-phosphoribosylamino)-4-pyrimidineone => NH3 + 5-Amino-6--5-phosphoribosylaminouracil in the cytosol. 2,5-Diamino-6-hydroxy-4-(5-phosphoribosylamino)-pyrimidine 2-aminohydrolase (EC 3.5.4.26), encoded by gvip175 and glr3534.
- NADP + 5-Amino-6--5-phosphoribitylaminouracil <=> NADPH + H+ + 5-Amino-6--5-phosphoribosylaminouracil in the cytosol. 5-amino-6-(5-phosphoribitylamino)uracil:NADP+ 1'-oxidoreductase (EC 1.1.1.193), encoded by gvip175 and glr3534.
- H2O + 5-Amino-6--5-phosphoribitylaminouracil => Phosphate + 4--1-D-Ribitylamino-5-aminouracil in the cytosol. pyrimidine phosphatase (EC 3.1.3.-, 3.1.3.104), no gene assigned.